Transport, Inner Membrane in an organism or community that the file does not name
Subsystem of bin23.mdl (vicru93/Community-scale-metabolic-modelling-in-AD), a genome-scale metabolic model of an organism or community that the file does not name. It holds 5 reactions.
The model file names no subsystems; reactions are grouped by the subsystem or pathway that their identifiers have in BiGG, VMH, KEGG or MetaCyc, so a group may be only a fragment of its pathway.

1. formate transport in via proton symport
   Formate [extracellular space] + H+ [extracellular space] <=> Formate [cytosol] + H+ [cytosol]

2. CO2 transporter via diffusion
   CO2 [extracellular space] <=> CO2 [cytosol]

3. ATP phosphohydrolase (polar-amino-acid-importing), EC 3.6.3.21
   H2O [cytosol] + ATP [cytosol] + L-Threonine [extracellular space] => ADP [cytosol] + Phosphate [cytosol] + H+ [cytosol] + L-Threonine [cytosol]

4. ATP phosphohydrolase (polar-amino-acid-importing), EC 3.6.3.21
   H2O [cytosol] + ATP [cytosol] + L-Aspartate [extracellular space] => ADP [cytosol] + Phosphate [cytosol] + L-Aspartate [cytosol] + H+ [cytosol]

5. Nicotinate transport (Plasma membrane)
   Niacin [cytosol] => Niacin [extracellular space]